Achromobacter xylosoxidans GCA_003177325.1 (cristalzucsd/Achromobacter_xylosoxidans): Folate Metabolism
Organism: Achromobacter xylosoxidans
8 reactions and 18 genes.
The model file names no subsystems; reactions are grouped by the subsystem or pathway that their identifiers have in BiGG, VMH, KEGG or MetaCyc, so a group may be only a fragment of its pathway.

- Nicotinamide adenine dinucleotide + H2O + Glycolaldehyde → 2 H+ + Glycolate + Nicotinamide adenine dinucleotide - reduced in the cytoplasm. Glycolaldehyde dehydrogenase (EC 1.2.1.21), encoded by G_PWV38425__46__1 [PWV38425.1] or G_PWV41702__46__1 [PWV41702.1] or G_PWV41702__46__1 [PWV41702.1] or G_PWV41702__46__1 [PWV41702.1] or G_PWV42886__46__1 [PWV42886.1] or G_PWV41407__46__1 [PWV41407.1] or G_PWV39529__46__1 [PWV39529.1] or G_PWV41140__46__1 [PWV41140.1].
- 10-Formyltetrahydrofolate + H2O → H+ + 5,6,7,8-Tetrahydrofolate + Formate in the cytoplasm. Formyltetrahydrofolate deformylase (EC 3.5.1.10), encoded by G_PWV38005__46__1 [PWV38005.1].
- Nicotinamide adenine dinucleotide + 5,6,7,8-Tetrahydrofolate + Glycine → Ammonium + 5,10-Methylenetetrahydrofolate + Nicotinamide adenine dinucleotide - reduced + CO2 in the cytoplasm. Glycine Cleavage System (EC 1.4.4.2, 1.8.1.4, 2.1.2.10), encoded by (G_PWV42790__46__1 [PWV42790.1] and G_PWV40471__46__1 [PWV40471.1] and G_PWV40428__46__1 [PWV40428.1] and G_PWV39341__46__1 [PWV39341.1] and G_PWV38597__46__1 [PWV38597.1]) or (G_PWV43036__46__1 [PWV43036.1] and G_PWV43038__46__1 [PWV43038.1] and G_PWV43037__46__1 [PWV43037.1]).
- Nicotinamide adenine dinucleotide phosphate + 5,10-Methylenetetrahydrofolate ⇌ 5,10-Methenyltetrahydrofolate + Nicotinamide adenine dinucleotide phosphate - reduced in the cytoplasm. Methylenetetrahydrofolate dehydrogenase (NADP) (EC 1.5.1.5), encoded by G_PWV40433__46__1 [PWV40433.1].
- H2O + 5,10-Methenyltetrahydrofolate ⇌ 10-Formyltetrahydrofolate + H+ in the cytoplasm. Methenyltetrahydrofolate cyclohydrolase (EC 3.5.4.9, 1.5.1.15), encoded by G_PWV40433__46__1 [PWV40433.1].
- H2O + 5,10-Methenyltetrahydrofolate → H+ + 5-Formyltetrahydrofolate in the cytoplasm. Tetrahydrofolate aminomethyltransferase (EC 2.1.2.10), encoded by G_PWV43036__46__1 [PWV43036.1].
- H+ + 5-Formyltetrahydrofolate → H2O + 5,10-Methenyltetrahydrofolate in the cytoplasm. Aminomethyltransferase (EC 2.1.2.10), encoded by G_PWV43036__46__1 [PWV43036.1] or G_PWV42121__46__1 [PWV42121.1].
- 2 H+ + 5,10-Methylenetetrahydrofolate + Nicotinamide adenine dinucleotide - reduced → 5-Methyltetrahydrofolate + Nicotinamide adenine dinucleotide in the cytoplasm. 5,10-methylenetetrahydrofolate reductase (NADH) (EC 1.5.1.20), encoded by G_PWV42031__46__1 [PWV42031.1].